ModelinRefCondition_atocophe_c (bgoli/cbmpy-dev): Sulfolipid Biosynthesis
Organism: an organism or community that the file does not name
10 reactions.
The model file names no subsystems; reactions are grouped by the subsystem or pathway that their identifiers have in BiGG, VMH, KEGG or MetaCyc, so a group may be only a fragment of its pathway.

reaction | equation | compartment | EC | gene rule | PMID
UDP-6-sulfo-6-deoxyglucose sulfohydrolase | H+ + UDPglucose + Sulfite -> H2O + UDP-6-sulfoquinovose | cytosol | 3.13.1.1 | - | -
sulfoquinovosyltransferase  (n-C18_2) | H2O + 1,2-Diacyl-sn-glycerol (dioctadec-9-12-dienoyl, n-C18_2) + UDP-6-sulfoquinovose -> H+ + UDP + Sulfoquinovosyldiacylglycerol (n-C18_2) | cytosol | - | - | -
sulfoquinovosyltransferase  (n-C18_0) | H2O + 1,2-Diacyl-sn-glycerol (dioctadecanoyl, n-C18_0) + UDP-6-sulfoquinovose -> H+ + UDP + Sulfoquinovosyldiacylglycerol (n-C18_0) | cytosol | - | - | -
sulfoquinovosyltransferase  (n-C18_1) | H2O + 1,2-Diacyl-sn-glycerol (dioctadec-9-enoyl, n-C18_1) + UDP-6-sulfoquinovose -> H+ + UDP + Sulfoquinovosyldiacylglycerol (n-C18_1) | cytosol | - | - | -
sulfoquinovosyltransferase  (n-C18_4) | H2O + 1,2-Diacyl-sn-glycerol (dioctadec-6-9-12-15-tetraenoyl, n-C18_4) + UDP-6-sulfoquinovose -> H+ + UDP + Sulfoquinovosyldiacylglycerol (n-C18_4) | cytosol | - | - | -
sulfoquinovosyltransferase  (n-C18_3) | H2O + 1,2-Diacyl-sn-glycerol (dioctadec-9-12-15-trienoyl, n-C18_3) + UDP-6-sulfoquinovose -> H+ + UDP + Sulfoquinovosyldiacylglycerol (n-C18_3) | cytosol | - | - | -
sulfoquinovosyltransferase  (n-C16_1) | H2O + 1,2-Diacyl-sn-glycerol (dihexadec-9-enoyl, n-C16_1) + UDP-6-sulfoquinovose -> H+ + UDP + Sulfoquinovosyldiacylglycerol (n-C16_1) | cytosol | - | - | -
sulfoquinovosyltransferase  (n-C16_0) | H2O + 1,2-Diacyl-sn-glycerol (dihexadecanoyl, n-C16_0) + UDP-6-sulfoquinovose -> H+ + UDP + Sulfoquinovosyldiacylglycerol (n-C16_0) | cytosol | - | - | -
sulfoquinovosyltransferase  (n-C18_1) | H2O + 1,2-Diacyl-sn-glycerol (dioctadec-11-enoyl, n-C18_1) + UDP-6-sulfoquinovose -> H+ + UDP + Sulfoquinovosyldiacylglycerol (n-C18_1) | cytosol | - | - | -
sulfoquinovosyltransferase  (n-C18_3) | H2O + 1,2-Diacyl-sn-glycerol (dioctadec-6-9-12-trienoyl, n-C18_3) + UDP-6-sulfoquinovose -> H+ + UDP + Sulfoquinovosyldiacylglycerol (n-C18_3) | cytosol | - | - | -